One subsystem of combined_model (LewisLabUCSD/celegans_reconciliation), a genome-scale metabolic model of an organism or community that the file does not name: 3 reactions and 2 genes.

1. D-sorbitol 2-dehydrogenase, EC 1.1.1.14
   D-sorbitol + NAD+ → H+ + NADH + D-Fructose  (mitochondrion)
   Genes: R04B5.5
   Note: proteins: R04B5.5

2. D-sorbitol 2-dehydrogenase, EC 1.1.1.14
   D-sorbitol + NAD+ → H+ + NADH + D-Fructose  (nucleus)
   Genes: R04B5.6
   Note: proteins: R04B5.6

3. D-sorbitol 2-dehydrogenase, EC 1.1.1.14
   D-sorbitol + NAD+ → H+ + NADH + D-Fructose  (cytosol)
   Genes: (R04B5.5) or (R04B5.6)
   Note: proteins: R04B5.5, R04B5.6

Genes: R04B5.5, R04B5.6

Subsystem: sorbitol degradation I